Pathway: Histidine metabolism - Burkholderia mallei ATCC 23344
KEGG pathway bma00340
Organism: Burkholderia mallei ATCC 23344 (Prokaryotes > Bacteria > Betaproteobacteria > Burkholderia)
The steps and any description are KEGG's general ones. This genome's genes are matched to them by orthology.
Class: Metabolism > Amino acid metabolism

Histidine biosynthesis, PRPP => histidine (module M00026, complete in this genome)
1) 5-Phospho-alpha-D-ribose 1-diphosphate <=> 1-(5-Phospho-D-ribosyl)-ATP. 1-(5-Phospho-D-ribosyl)-ATP + Diphosphate <=> ATP + 5-Phospho-alpha-D-ribose 1-diphosphate (R01071, EC 2.4.2.17). Catalysed by ATP phosphoribosyltransferase: hisG (BMA2715); ATP phosphoribosyltransferase regulatory subunit: hisZ (BMA1335).
2) 1-(5-Phospho-D-ribosyl)-ATP => Phosphoribosyl-AMP. 1-(5-Phospho-D-ribosyl)-ATP + H2O <=> Phosphoribosyl-AMP + Diphosphate (R04035, EC 3.6.1.31). Catalysed by phosphoribosyl-ATP pyrophosphohydrolase: hisE (BMA2706).
3) Phosphoribosyl-AMP => 5-(5-Phospho-D-ribosylaminoformimino)-1-(5-phosphoribosyl)-imidazole-4-carboxamide. Phosphoribosyl-AMP + H2O <=> 5-(5-Phospho-D-ribosylaminoformimino)-1-(5-phosphoribosyl)-imidazole-4-carboxamide (R04037, EC 3.5.4.19). Catalysed by phosphoribosyl-AMP cyclohydrolase: hisI (BMA2707).
4) 5-(5-Phospho-D-ribosylaminoformimino)-1-(5-phosphoribosyl)-imidazole-4-carboxamide <=> N-(5'-Phospho-D-1'-ribulosylformimino)-5-amino-1-(5''-phospho-D-ribosyl)-4-imidazolecarboxamide (R04640, EC 5.3.1.16). Catalysed by phosphoribosylformimino-5-aminoimidazole carboxamide ribotide isomerase: hisA (BMA2709).
5) N-(5'-Phospho-D-1'-ribulosylformimino)-5-amino-1-(5''-phospho-D-ribosyl)-4-imidazolecarboxamide => D-erythro-1-(Imidazol-4-yl)glycerol 3-phosphate. N-(5'-Phospho-D-1'-ribulosylformimino)-5-amino-1-(5''-phospho-D-ribosyl)-4-imidazolecarboxamide + L-Glutamine <=> D-erythro-1-(Imidazol-4-yl)glycerol 3-phosphate + 1-(5'-Phosphoribosyl)-5-amino-4-imidazolecarboxamide + L-Glutamate (R04558, EC 4.3.2.10). Catalysed by imidazole glycerol-phosphate synthase subunit HisF: hisF (BMA2708); imidazole glycerol-phosphate synthase subunit HisH: hisH (BMA2710).
6) D-erythro-1-(Imidazol-4-yl)glycerol 3-phosphate => 3-(Imidazol-4-yl)-2-oxopropyl phosphate. D-erythro-1-(Imidazol-4-yl)glycerol 3-phosphate <=> 3-(Imidazol-4-yl)-2-oxopropyl phosphate + H2O (R03457, EC 4.2.1.19). Catalysed by imidazoleglycerol-phosphate dehydratase: hisB (BMA2712).
7) 3-(Imidazol-4-yl)-2-oxopropyl phosphate <=> L-Histidinol phosphate. L-Histidinol phosphate + 2-Oxoglutarate <=> 3-(Imidazol-4-yl)-2-oxopropyl phosphate + L-Glutamate (R03243, EC 2.6.1.9). Catalysed by histidinol-phosphate aminotransferase: hisC-1 (BMA2713), hisC-2 (BMA3123).
8) L-Histidinol phosphate => L-Histidinol. L-Histidinol phosphate + H2O <=> L-Histidinol + Orthophosphate (R03013, EC 3.1.3.15). Catalysed by histidinol-phosphatase: BMA2319.
9) L-Histidinol => L-Histidinal. L-Histidinol + NAD+ <=> L-Histidinal + NADH + H+ (R03012, EC 1.1.1.23). Catalysed by histidinol dehydrogenase: hisD (BMA2714).
10) L-Histidinal => L-Histidine. L-Histidinal + H2O + NAD+ <=> L-Histidine + NADH + H+ (R01163, EC 1.1.1.23). Catalysed by histidinol dehydrogenase: hisD.

Histidine degradation, histidine => N-formiminoglutamate => glutamate (module M00045, complete in this genome)
1) L-Histidine => Urocanate. L-Histidine <=> Urocanate + Ammonia (R01168, EC 4.3.1.3). Catalysed by histidine ammonia-lyase: hutH (BMA0645).
2) Urocanate => 4-Imidazolone-5-propanoate. 4-Imidazolone-5-propanoate <=> Urocanate + H2O (R02914, EC 4.2.1.49). Catalysed by urocanate hydratase: hutU (BMA0647).
3) 4-Imidazolone-5-propanoate => N-Formimino-L-glutamate. 4-Imidazolone-5-propanoate + H2O <=> N-Formimino-L-glutamate (R02288, EC 3.5.2.7). Catalysed by imidazolonepropionase: hutI (BMA0649).
4) N-Formimino-L-glutamate => N-Formyl-L-glutamate. N-Formimino-L-glutamate + H2O <=> N-Formyl-L-glutamate + Ammonia (R02286, EC 3.5.3.13). Catalysed by formimidoylglutamate deiminase: hutF (BMA0650).
5) N-Formyl-L-glutamate => L-Glutamate. N-Formyl-L-glutamate + H2O <=> Formate + L-Glutamate (R00525, EC 3.5.1.68). Catalysed by N-formylglutamate deformylase: hutG (BMA0652).

Further reactions
- L-Glutamate + L-Cysteine => gamma-L-Glutamyl-L-cysteine. ATP + L-Glutamate + L-Cysteine <=> ADP + Orthophosphate + gamma-L-Glutamyl-L-cysteine (R00894, EC 6.3.2.2). Catalysed by glutamate---cysteine ligase: gshA (BMA0117), BMA3215.
- Imidazole-4-acetaldehyde => Imidazole-4-acetate. Imidazole-4-acetaldehyde + NAD+ + H2O <=> Imidazole-4-acetate + NADH + H+ (R04065, EC 1.2.1.3). Catalysed by aldehyde dehydrogenase (NAD+): BMA0735, aldA (BMA1306).

Modules complete in this genome
- Histidine biosynthesis, PRPP => histidine (M00026)
- Histidine degradation, histidine => N-formiminoglutamate => glutamate (M00045)
